AGORA 1.03 Actinomyces viscosus C505: Heme synthesis
Organism: Actinomyces viscosus C505
7 reactions and 8 genes.

- Fe2+ + Protoporphyrin => 2 H+ + Protoheme in the cytosol. Ferrochelatase, Cytosol, encoded by g.2332.peg.2408 or g.2332.peg.1167.
- L-Glutamate 1-semialdehyde <=> 5-Amino-4-oxopentanoate in the cytosol. glutamate-1-semialdehyde aminotransferase (EC 5.4.3.8), encoded by g.2332.peg.2286 or g.2332.peg.2213.
- 2 5-Amino-4-oxopentanoate => 2 H2O + H+ + Porphobilinogen in the cytosol. Porphobilinogen Synthase (EC 4.2.1.24), encoded by g.2332.peg.2387.
- Hydroxymethylbilane => H2O + Uroporphyrinogen III in the cytosol. Uroporphyrinogen-Iii Synthase (EC 4.2.1.75), encoded by g.2332.peg.2480.
- 4 H+ + Uroporphyrinogen III => 4 CO2 + Coproporphyrinogen III in the cytosol. Uroporphyrinogen Decarboxylase (Uroporphyrinogen Iii) (EC 4.1.1.37), encoded by g.2332.peg.1554.
- Coproporphyrinogen III + 2 H+ + O2 => 2 CO2 + 2 H2O + Protoporphyrinogen IX in the cytosol. Coproporphyrinogen Oxidase (O2 Required) (EC 1.3.3.3), encoded by g.2332.peg.1481.
- UroporphyrinogenI + 4 H+ => 4 CO2 + Coproporphyrinogen I in the cytosol. uroporphyrinogen decarboxylase (uroporphyrinogen I), encoded by g.2332.peg.1554.